One subsystem of AGORA2 Blautia nov ERR2230116, a genome-scale metabolic model of Blautia nov ERR2230116, version 2.01: 7 reactions and 16 genes.

1. D-Fructose 1-Phosphate D-Glyceraldehyde-3-Phosphate-Lyase, EC 4.1.2.13
   D-Fructose 1-phosphate <=> Dihydroxyacetone phosphate + D-Glyceraldehyde  (cytosol)
   Genes: ERR2230116.contigs.RAST.CDS.286 or ERR2230116.contigs.RAST.CDS.2259

2. Rhamnulose-1-phosphate aldolase, EC 4.1.2.19
   L-Rhamnulose 1-phosphate <=> Dihydroxyacetone phosphate + (S)-lactaldehyde  (cytosol)
   Genes: ERR2230116.contigs.RAST.CDS.3473

3. L-fucose isomerase, EC 5.3.1.25
   L-fucose <=> L-fuculose  (cytosol)
   Genes: ERR2230116.contigs.RAST.CDS.2623

4. Hexokinase (D-Fructose:ATP), EC 2.7.1.1, 2.7.1.4
   ATP + D-Fructose => ADP + D-Fructose 6-phosphate + H+  (cytosol)
   Genes: ERR2230116.contigs.RAST.CDS.1681 or ERR2230116.contigs.RAST.CDS.1682 or ERR2230116.contigs.RAST.CDS.1364 or ERR2230116.contigs.RAST.CDS.132 or ERR2230116.contigs.RAST.CDS.12

5. Mannose-6-Phosphate Isomerase, EC 5.3.1.8
   D-Mannose 6-phosphate <=> D-Fructose 6-phosphate  (cytosol)
   Genes: ERR2230116.contigs.RAST.CDS.130

6. Alpha-galactosidase (EC 3.2.1.22)
   H2O + mannotriose (beta-1,4) <=> D-Galactose + Melibiose  (cytosol)
   Genes: ERR2230116.contigs.RAST.CDS.2482 or ERR2230116.contigs.RAST.CDS.2484 or ERR2230116.contigs.RAST.CDS.1672 or ERR2230116.contigs.RAST.CDS.118 or ERR2230116.contigs.RAST.CDS.2830

7. rhamnulokinase, EC 2.7.1.5
   ATP + L-Rhamnulose => ADP + H+ + L-Rhamnulose 1-phosphate  (cytosol)
   Genes: ERR2230116.contigs.RAST.CDS.2272

Genes: ERR2230116.contigs.RAST.CDS.286, ERR2230116.contigs.RAST.CDS.2259, ERR2230116.contigs.RAST.CDS.2623, ERR2230116.contigs.RAST.CDS.1681, ERR2230116.contigs.RAST.CDS.1682, ERR2230116.contigs.RAST.CDS.1364, ERR2230116.contigs.RAST.CDS.132, ERR2230116.contigs.RAST.CDS.12, ERR2230116.contigs.RAST.CDS.130, ERR2230116.contigs.RAST.CDS.2482, ERR2230116.contigs.RAST.CDS.2484, ERR2230116.contigs.RAST.CDS.1672, ERR2230116.contigs.RAST.CDS.118, ERR2230116.contigs.RAST.CDS.2830, ERR2230116.contigs.RAST.CDS.2272, ERR2230116.contigs.RAST.CDS.3473

Subsystem: Fructose and mannose metabolism